Pentose phosphate pathway in an organism or community that the file does not name
Subsystem of SRR9206178.asm1 (Gibbons-Lab/2021_microbiome_course_data), a genome-scale metabolic model of an organism or community that the file does not name. It holds 15 reactions and 19 genes.
The model file names no subsystems; reactions are grouped by the subsystem or pathway that their identifiers have in BiGG, VMH, KEGG or MetaCyc, so a group may be only a fragment of its pathway.

- D-Glucose 6-phosphate + Nicotinamide adenine dinucleotide phosphate <=> 6-phospho-D-glucono-1,5-lactone + H+ + Nicotinamide adenine dinucleotide phosphate - reduced in the cytosol. Glucose 6-phosphate dehydrogenase (EC 1.1.1.363, 1.1.1.49), encoded by k141_17_952.
- 6-phospho-D-glucono-1,5-lactone + H2O => 6-Phospho-D-gluconate + H+ in the cytosol. 6-phosphogluconolactonase (EC 3.1.1.31), encoded by k141_17_951 or k141_17_952 or k141_40_97 or k141_42_119.
- 6-Phospho-D-gluconate => 2-Dehydro-3-deoxy-D-gluconate 6-phosphate + H2O in the cytosol. 6-phosphogluconate dehydratase (EC 4.2.1.12), encoded by k141_58_297.
- 2-Dehydro-3-deoxy-D-gluconate 6-phosphate => Glyceraldehyde 3-phosphate + Pyruvate in the cytosol. 2-dehydro-3-deoxy-phosphogluconate aldolase (EC 4.1.2.14, 4.1.2.55), encoded by k141_17_32.
- Glyceraldehyde 3-phosphate + Sedoheptulose 7-phosphate <=> D-Erythrose 4-phosphate + D-Fructose 6-phosphate in the cytosol. Transaldolase (EC 2.2.1.2), encoded by k141_30_319.
- Sedoheptulose 1,7-bisphosphate <=> Dihydroxyacetone phosphate + D-Erythrose 4-phosphate in the cytosol. Sedoheptulose 1,7-bisphosphate D-glyceraldehyde-3-phosphate-lyase (EC 4.1.2.13), encoded by k141_30_375.
- D-Erythrose 4-phosphate + D-Xylulose 5-phosphate <=> D-Fructose 6-phosphate + Glyceraldehyde 3-phosphate in the cytosol. Transketolase (EC 2.2.1.1), encoded by k141_51_89 or k141_58_202 or k141_58_203 or (k141_58_202 and k141_58_203).
- Alpha-D-Ribose 5-phosphate + D-Xylulose 5-phosphate <=> Glyceraldehyde 3-phosphate + Sedoheptulose 7-phosphate in the cytosol. Transketolase (EC 2.2.1.1), encoded by k141_51_89 or k141_58_203 or (k141_58_202 and k141_58_203).
- ATP + Sedoheptulose 7-phosphate => ADP + H+ + Sedoheptulose 1,7-bisphosphate in the cytosol. Phosphofructokinase (s7p) (EC 2.7.1.11), encoded by k141_13_54 or k141_58_283.
- H2O + Sedoheptulose 1,7-bisphosphate => Phosphate + Sedoheptulose 7-phosphate in the cytosol. Sedoheptulose-bisphosphatase (EC 3.1.3.11, 3.1.3.37), encoded by k141_17_988.
- 6-Phospho-D-gluconate + Nicotinamide adenine dinucleotide phosphate => CO2 + Nicotinamide adenine dinucleotide phosphate - reduced + D-Ribulose 5-phosphate in the cytosol. Phosphogluconate dehydrogenase (EC 1.1.1.351, 1.1.1.44), encoded by k141_17_953.
- D-Ribulose 5-phosphate <=> D-Xylulose 5-phosphate in the cytosol. Ribulose 5-phosphate 3-epimerase (EC 5.1.3.1), encoded by k141_58_411.
- Alpha-D-Ribose 5-phosphate <=> D-Ribulose 5-phosphate in the cytosol. Ribose-5-phosphate isomerase (EC 5.3.1.6), encoded by k141_51_88 or k141_58_219.
- D-Glucose 6-phosphate <=> Beta D glucose 6 phosphate in the cytosol. Glucose 6 phosphate isomerase (EC 5.1.3.15, 5.3.1.9), encoded by k141_58_344.
- Beta D glucose 6 phosphate + Nicotinamide adenine dinucleotide phosphate => 6-phospho-D-glucono-1,5-lactone + H+ + Nicotinamide adenine dinucleotide phosphate - reduced in the cytosol. Beta-D-Glucose-6-phosphate NADP+ 1-oxoreductase (EC 1.1.1.363, 1.1.1.49), encoded by k141_17_952.